One subsystem of 598 (SBRG/Pseudomonas_putida_GEMs), a genome-scale metabolic model of an organism or community that the file does not name: 11 reactions and 14 genes.
The model file names no subsystems; reactions are grouped by the subsystem or pathway that their identifiers have in BiGG, VMH, KEGG or MetaCyc, so a group may be only a fragment of its pathway.

1. fumarase, EC 4.2.1.2
   Fumarate + H2O <-> L-Malate  (cytosol)
   Genes: PP_0897

2. malate dehydrogenase, EC 1.1.1.37
   L-Malate + NAD+ <-> H+ + NADH + Oxaloacetate  (cytosol)
   Genes: mdh or 12633_00729

3. citrate synthase, EC 2.3.3.1, 2.3.3.16, 2.3.3.3
   Acetyl-CoA + H2O + Oxaloacetate -> Citrate + CoA + H+  (cytosol)
   Genes: PP_4194

4. aconitase half reaction A Citrate hydro lyase, EC 4.2.1.3
   Citrate <-> Cis-Aconitate + H2O  (cytosol)
   Genes: PP_2112

5. aconitase half reaction B Isocitrate hydro lyase, EC 4.2.1.3
   Cis-Aconitate + H2O <-> Isocitrate  (cytosol)
   Genes: PP_2112

6. isocitrate dehydrogenase NADP, EC 1.1.1.42
   Isocitrate + NADP+ -> 2-Oxoglutarate + CO2 + NADPH  (cytosol)
   Genes: 12633_03614 or 12633_03615

7. 2 Oxoglutarate dehydrogenase, EC 1.2.1.52, 1.2.4.2, 1.8.1.4
   2-Oxoglutarate + CoA + NAD+ -> CO2 + NADH + Succinyl-CoA  (cytosol)
   Genes: 12633_03788

8. succinyl CoA synthetase ADP forming, EC 6.2.1.5
   ATP + CoA + Succinate <-> ADP + Phosphate + Succinyl-CoA  (cytosol)
   Genes: 12633_03785

9. Aconitate hydratase, EC 4.2.1.3
   Citrate -> Isocitrate  (cytosol)
   Genes: 12633_01880

10. Malate dehydrogenase ubiquinone 8 as acceptor, EC 1.1.99.16
   L-Malate + Ubiquinone-8 -> Oxaloacetate + Ubiquinol-8  (cytosol)
   Genes: PP_0751 or PP_1251 or PP_2925

11. Oxoglutarate dehydrogenase (dihydrolipoamide S-succinyltransferase), EC 2.3.1.61
   CoA + S Succinyldihydrolipoamide -> Dihydrolipoamide + Succinyl-CoA  (cytosol)
   Genes: PP_4188

Subsystem: Citric Acid Cycle